One subsystem of 2016_03_22_sbml_test (marichards/methanococcus), a genome-scale metabolic model of an organism or community that the file does not name: 5 reactions.

reaction | equation | compartment | EC | gene rule | PMID
coenzyme F430 precursor synthase 1 (aminase) | 2 H2O + 2 ATP + 2 L-Glutamine + Precorrin 2 + Ni2+ ⇌ 4 H+ + 2 Phosphate + 2 ADP + 2 L-Glutamate + coenzyme F390 precursor 1 | cytosol | - | - | -
coenzyme F430 precursor synthase 2 (reduction) | 2 H+ + NADH + coenzyme F390 precursor 1 ⇌ NAD + Dihydrocorphinate[c0] | cytosol | - | - | -
coenzyme F430 precursor synthase 3 (reduction) | H+ + NADH + Dihydrocorphinate[c0] ⇌ NAD + Tetrahydrocorphinate[c0] | cytosol | - | - | -
coenzyme F430 precursor synthase 4 (cyclization) | Tetrahydrocorphinate[c0] ⇌ 15,17-seco-F430-17-acid | cytosol | - | - | -
coenzyme F430 precursor synthase 5 (cyclization) | H+ + 15,17-seco-F430-17-acid ⇌ H2O + Factor F430 | cytosol | - | - | -

Subsystem: Coenzyme F430 Biosynthesis